(01) Glycolysis / Gluconeogenesis in an organism or community that the file does not name
Subsystem of Model Exported from COBRA Toolbox (Porthmeus/MeMoMe), a genome-scale metabolic model of an organism or community that the file does not name. It holds 16 reactions.

1. ATP:D-glucose 6-phosphotransferase, EC 2.7.1.1, 2.7.1.2
   ATP + beta-D-Glucose → ADP + beta-D-Glucose 6-phosphate  (cytosol)

2. alpha-D-Glucose 6-phosphate ketol-isomerase, EC 5.1.3.15, 5.3.1.9
   D-glucose-6-phosphate ⇌ beta-D-Glucose 6-phosphate  (cytosol)

3. beta-D-Glucose 6-phosphate ketol-isomerase, EC 5.3.1.9
   beta-D-Glucose 6-phosphate ⇌ D-fructose-6-phosphate  (cytosol)

4. D-Glucose-6-phosphate ketol-isomerase, EC 5.3.1.9
   D-glucose-6-phosphate ⇌ D-fructose-6-phosphate  (cytosol)

5. ATP:D-fructose-6-phosphate 1-phosphotransferase, EC 2.7.1.11
   ATP + D-fructose-6-phosphate → ADP + D-fructose-1,6-bisphosphate  (cytosol)

6. D-Fructose-1,6-bisphosphate D-glyceraldehyde-3-phosphate-lyase, EC 4.1.2.13
   D-fructose-1,6-bisphosphate ⇌ Glyceraldehyde3-phosphate + Glycerone-phosphate  (cytosol)

7. D-Fructose 1-phosphate D-glyceraldehyde-3-phosphate-lyase, EC 4.1.2.13
   D-fructose-1-phosphate ⇌ Glycerone-phosphate + D-Glyceraldehyde  (cytosol)

8. D-Glyceraldehyde-3-phosphate ketol-isomerase, EC 5.3.1.1
   Glyceraldehyde3-phosphate ⇌ Glycerone-phosphate  (cytosol)

9. D-Glyceraldehyde:NAD+ oxidoreductase, EC 1.2.1.3
   NAD + H2O + D-Glyceraldehyde → 2 H+ + NADH + Glycerate  (cytosol)

10. D-Glyceraldehyde-3-phosphate:NAD+ oxidoreductase(phosphorylating), EC 1.2.1.12, 1.2.1.59
   NAD + Phosphate + Glyceraldehyde3-phosphate ⇌ H+ + NADH + 1,3-Bisphospho-D-glycerate  (cytosol)

11. ATP:3-phospho-D-glycerate 1-phosphotransferase, EC 2.7.2.3
   ATP + 3-Phosphoglycerate ⇌ ADP + 1,3-Bisphospho-D-glycerate  (cytosol)

12. ATP:D-glucose 6-phosphotransferase, EC 2.7.1.1, 2.7.1.2
   ATP + D-Glucose → ADP + D-glucose-6-phosphate  (cytosol)

13. 2-Phospho-D-glycerate 2,3-phosphomutase, EC 5.4.2.1, 5.4.2.11, 5.4.2.12
   2-Phospho-D-glycerate ⇌ 3-Phosphoglycerate  (cytosol)

14. 2-Phospho-D-glycerate hydro-lyase, EC 4.2.1.11
   2-Phospho-D-glycerate ⇌ H2O + Phosphoenolpyruvate  (cytosol)

15. pyruvate:ferredoxin 2-oxidoreductase (CoA-acetylating), EC 1.2.7.-, 1.2.7.1
   H+ + Acetyl-CoA + CO2 + 2 Reducedferredoxin ⇌ CoA + Pyruvate + 2 Oxidizedferredoxin  (cytosol)

16. ATP:pyruvate O2-phosphotransferase, EC 2.7.1.40
   ATP + Pyruvate → H+ + ADP + Phosphoenolpyruvate  (cytosol)